Amino sugar and nucleotide sugar metabolism in an organism or community that the file does not name
Subsystem of bin31.mdl (vicru93/Community-scale-metabolic-modelling-in-AD), a genome-scale metabolic model of an organism or community that the file does not name. It holds 6 reactions and 9 genes.
The model file names no subsystems; reactions are grouped by the subsystem or pathway that their identifiers have in BiGG, VMH, KEGG or MetaCyc, so a group may be only a fragment of its pathway.

1. UDP-N-acetylmuramate:NADP+ oxidoreductase, EC 1.1.1.158, 1.3.1.98
   NADP + UDP-MurNAc <=> NADPH + H+ + UDP-N-acetylglucosamine enolpyruvate  (cytosol)
   Genes: (bin31_IDBA_re-assembly_contigs.fa_assembly.RAST.CDS.698 and bin31_IDBA_re-assembly_contigs.fa_assembly.RAST.CDS.698_mRNA) or bin31_IDBA_re-assembly_contigs.fa_assembly.RAST.CDS.698

2. Acetyl-CoA:D-glucosamine-1-phosphate N-acetyltransferase, EC 2.3.1.157
   Acetyl-CoA + D-Glucosamine1-phosphate => CoA + H+ + N-Acetyl-D-glucosamine1-phosphate  (cytosol)
   Genes: bin31_IDBA_re-assembly_contigs.fa_assembly.RAST.CDS.952 and bin31_IDBA_re-assembly_contigs.fa_assembly.RAST.CDS.264_mRNA and bin31_IDBA_re-assembly_contigs.fa_assembly.RAST.CDS.264

3. UTP:N-acetyl-alpha-D-glucosamine-1-phosphate uridylyltransferase, EC 2.7.7.23
   UTP + N-Acetyl-D-glucosamine1-phosphate => PPi + UDP-N-acetylglucosamine  (cytosol)
   Genes: bin31_IDBA_re-assembly_contigs.fa_assembly.RAST.CDS.952 and bin31_IDBA_re-assembly_contigs.fa_assembly.RAST.CDS.264_mRNA and bin31_IDBA_re-assembly_contigs.fa_assembly.RAST.CDS.264

4. Phosphoenolpyruvate:UDP-N-acetyl-D-glucosamine 1-carboxyvinyl-transferase, EC 2.5.1.7
   UDP-N-acetylglucosamine + Phosphoenolpyruvate => Phosphate + UDP-N-acetylglucosamine enolpyruvate  (cytosol)

5. D-Glucosamine 1-phosphate 1,6-phosphomutase, EC 5.4.2.10
   D-Glucosamine1-phosphate <=> D-Glucosamine phosphate  (cytosol)
   Genes: bin31_IDBA_re-assembly_contigs.fa_assembly.RAST.CDS.474 and bin31_IDBA_re-assembly_contigs.fa_assembly.RAST.CDS.474_mRNA

6. D-glucosamine-6-phosphate aminohydrolase (ketol isomerizing), EC 3.5.99.6
   H2O + D-Glucosamine phosphate => NH3 + D-fructose-6-phosphate  (cytosol)
   Genes: bin31_IDBA_re-assembly_contigs.fa_assembly.RAST.CDS.733_mRNA and bin31_IDBA_re-assembly_contigs.fa_assembly.RAST.CDS.733